A KEGG organism pathway
Organism: Microbacterium terricola (Prokaryotes > Bacteria > Actinomycetota > Microbacterium)
Derived from the reference map by orthology, which does not show that the pathway is active here.
Only part of this genome's gene assignments is listed here. (part 4 of 6)

Further reactions:
  3-Oxooctanoyl-[acp] <=> (3R)-3-Hydroxyoctanoyl-[acyl-carrier protein]. (3R)-3-Hydroxyoctanoyl-[acyl-carrier protein] + NADP+ <=> 3-Oxooctanoyl-[acp] + NADPH + H+ (R04536, EC 1.1.1.100). Catalysed by 3-oxoacyl-[acyl-carrier protein] reductase: OAU46_02175, fabG, OAU46_11855, OAU46_15030.
  Octanoyl-[acp] + Malonyl-[acyl-carrier protein] <=> 3-Oxodecanoyl-[acp]. Octanoyl-[acp] + Malonyl-[acyl-carrier protein] <=> 3-Oxodecanoyl-[acp] + CO2 + Acyl-carrier protein (R04960, EC 2.3.1.179). Catalysed by 3-oxoacyl-[acyl-carrier-protein] synthase II: OAU46_07835.
  3-Oxodecanoyl-[acp] <=> (3R)-3-Hydroxydecanoyl-[acyl-carrier protein]. (3R)-3-Hydroxydecanoyl-[acyl-carrier protein] + NADP+ <=> 3-Oxodecanoyl-[acp] + NADPH (R04534, EC 1.1.1.100). Catalysed by 3-oxoacyl-[acyl-carrier protein] reductase: OAU46_02175, fabG, OAU46_11855, OAU46_15030.
  Decanoyl-[acp] + Malonyl-[acyl-carrier protein] <=> 3-Oxododecanoyl-[acp]. Decanoyl-[acp] + Malonyl-[acyl-carrier protein] <=> 3-Oxododecanoyl-[acp] + CO2 + Acyl-carrier protein (R04963, EC 2.3.1.179). Catalysed by 3-oxoacyl-[acyl-carrier-protein] synthase II: OAU46_07835.
  3-Oxododecanoyl-[acp] <=> (3R)-3-Hydroxydodecanoyl-[acyl-carrier protein]. (3R)-3-Hydroxydodecanoyl-[acyl-carrier protein] + NADP+ <=> 3-Oxododecanoyl-[acp] + NADPH + H+ (R04964, EC 1.1.1.100). Catalysed by 3-oxoacyl-[acyl-carrier protein] reductase: OAU46_02175, fabG, OAU46_11855, OAU46_15030.
  Dodecanoyl-[acyl-carrier protein] + Malonyl-[acyl-carrier protein] <=> 3-Oxotetradecanoyl-[acp]. Dodecanoyl-[acyl-carrier protein] + Malonyl-[acyl-carrier protein] <=> 3-Oxotetradecanoyl-[acp] + CO2 + Acyl-carrier protein (R04726, EC 2.3.1.179). Catalysed by 3-oxoacyl-[acyl-carrier-protein] synthase II: OAU46_07835.
  3-Oxotetradecanoyl-[acp] <=> (3R)-3-Hydroxytetradecanoyl-[acyl-carrier protein]. (3R)-3-Hydroxytetradecanoyl-[acyl-carrier protein] + NADP+ <=> 3-Oxotetradecanoyl-[acp] + NADPH + H+ (R04566, EC 1.1.1.100). Catalysed by 3-oxoacyl-[acyl-carrier protein] reductase: OAU46_02175, fabG, OAU46_11855, OAU46_15030.
  Tetradecanoyl-[acp] + Malonyl-[acyl-carrier protein] <=> 3-Oxohexadecanoyl-[acp]. Tetradecanoyl-[acp] + Malonyl-[acyl-carrier protein] <=> 3-Oxohexadecanoyl-[acp] + CO2 + Acyl-carrier protein (R04968, EC 2.3.1.179). Catalysed by 3-oxoacyl-[acyl-carrier-protein] synthase II: OAU46_07835.
  3-Oxohexadecanoyl-[acp] <=> (3R)-3-Hydroxypalmitoyl-[acyl-carrier protein]. (3R)-3-Hydroxypalmitoyl-[acyl-carrier protein] + NADP+ <=> 3-Oxohexadecanoyl-[acp] + NADPH + H+ (R04543, EC 1.1.1.100). Catalysed by 3-oxoacyl-[acyl-carrier protein] reductase: OAU46_02175, fabG, OAU46_11855, OAU46_15030.
  3-Hydroxypropionyl-CoA <=> Propenoyl-CoA. 3-Hydroxypropionyl-CoA <=> Propenoyl-CoA + H2O (R03045, EC 4.2.1.17). Catalysed by enoyl-CoA hydratase: OAU46_00770.
  Propanoyl-CoA <=> (S)-Methylmalonyl-CoA. ATP + Propanoyl-CoA + HCO3- <=> ADP + Orthophosphate + (S)-Methylmalonyl-CoA (R01859, EC 6.4.1.3). Catalysed by acetyl-CoA/propionyl-CoA/long-chain acyl-CoA carboxylase, biotin carboxylase, biotin carboxyl carrier protein: OAU46_11230; propionyl-CoA/long-chain acyl-CoA carboxylase carboxyl transferase subunit: OAU46_11195.
  Catechol <=> 2-Hydroxymuconate semialdehyde. Catechol + Oxygen <=> 2-Hydroxymuconate semialdehyde (R00816, EC 1.13.11.2). Catalysed by catechol 2,3-dioxygenase: OAU46_01340; catechol 2,3-dioxygenase: OAU46_14060.
  2-Hydroxymuconate <=> gamma-Oxalocrotonate (R03966, EC 5.3.2.6). Catalysed by 4-oxalocrotonate tautomerase: OAU46_11825.
  4-Methylcatechol <=> 2-Hydroxy-5-methyl-cis,cis-muconic semialdehyde. 4-Methylcatechol + Oxygen <=> 2-Hydroxy-5-methyl-cis,cis-muconic semialdehyde (R05295, EC 1.13.11.2). Catalysed by catechol 2,3-dioxygenase: OAU46_01340; catechol 2,3-dioxygenase: OAU46_14060.
  2-Hydroxy-5-methyl-cis,cis-muconate <=> 2-Oxo-5-methyl-cis-muconate (R05389, EC 5.3.2.6). Catalysed by 4-oxalocrotonate tautomerase: OAU46_11825.
  OPC8-CoA <=> trans-2-Enoyl-OPC8-CoA. OPC8-CoA + FAD <=> trans-2-Enoyl-OPC8-CoA + FADH2 (R07888, EC 1.3.3.6). Catalysed by acyl-CoA oxidase: OAU46_13810.
  3-Oxo-OPC8-CoA <=> OPC6-CoA. OPC6-CoA + Acetyl-CoA <=> CoA + 3-Oxo-OPC8-CoA (R07891, EC 2.3.1.16). Catalysed by acetyl-CoA acyltransferase: OAU46_00755, OAU46_08070.
  OPC6-CoA <=> trans-2-Enoyl-OPC6-CoA. OPC6-CoA + FAD <=> trans-2-Enoyl-OPC6-CoA + FADH2 (R07892, EC 1.3.3.6). Catalysed by acyl-CoA oxidase: OAU46_13810.
  3-Oxo-OPC6-CoA <=> OPC4-CoA. OPC4-CoA + Acetyl-CoA <=> CoA + 3-Oxo-OPC6-CoA (R07895, EC 2.3.1.16). Catalysed by acetyl-CoA acyltransferase: OAU46_00755, OAU46_08070.
  OPC4-CoA <=> trans-2-Enoyl-OPC4-CoA. OPC4-CoA + FAD <=> trans-2-Enoyl-OPC4-CoA + FADH2 (R07896, EC 1.3.3.6). Catalysed by acyl-CoA oxidase: OAU46_13810.
  3-Oxo-OPC4-CoA <=> (+)-7-Isojasmonic acid CoA. (+)-7-Isojasmonic acid CoA + Acetyl-CoA <=> CoA + 3-Oxo-OPC4-CoA (R07899, EC 2.3.1.16). Catalysed by acetyl-CoA acyltransferase: OAU46_00755, OAU46_08070.
  2-Oxoglutarate <=> L-Glutamate. L-Glutamate + NADP+ + H2O <=> 2-Oxoglutarate + Ammonia + NADPH + H+ (R00248, EC 1.4.1.13, 1.4.1.4). Catalysed by glutamate dehydrogenase (NADP+): gdhA (OAU46_05700); glutamate synthase (NADPH) large chain: gltB (OAU46_08520); glutamate synthase (NADPH) small chain: OAU46_08525.
  D-Erythrose 4-phosphate + Glycerone phosphate <=> Sedoheptulose 1,7-bisphosphate. Sedoheptulose 1,7-bisphosphate <=> Glycerone phosphate + D-Erythrose 4-phosphate (R01829, EC 4.1.2.13). Catalysed by fructose-bisphosphate aldolase, class II: fbaA.
  5'-Methylthioadenosine <=> 5-Methylthio-D-ribose. 5'-Methylthioadenosine + H2O <=> Adenine + 5-Methylthio-D-ribose (R01401, EC 3.2.2.9). Catalysed by adenosylhomocysteine nucleosidase: OAU46_02610.
  Chorismate <=> 2-Amino-2-deoxyisochorismate. 2-Amino-2-deoxyisochorismate + L-Glutamate <=> Chorismate + L-Glutamine (R08956, EC 2.6.1.86). Catalysed by 2-amino-4-deoxychorismate synthase: OAU46_10360.
  Dolichyl phosphate D-mannose + [Protein]-L-serine <=> (Man)1 (Ser/Thr)1. Dolichyl phosphate D-mannose + [Protein]-L-serine <=> Dolichyl phosphate + G13027 (R07620, EC 2.4.1.109). Catalysed by dolichyl-phosphate-mannose-protein mannosyltransferase: OAU46_05490.
  CTP + D-Ribitol 5-phosphate <=> CDP-ribitol. CTP + D-Ribitol 5-phosphate <=> Diphosphate + CDP-ribitol (R02921, EC 2.7.7.40). Catalysed by ribitol-5-phosphate 2-dehydrogenase (NADP+) / D-ribitol-5-phosphate cytidylyltransferase: OAU46_11120.
  5-Aminopentanoate <=> 5-Oxopentanoate. 5-Aminopentanoate + 2-Oxoglutarate <=> 5-Oxopentanoate + L-Glutamate (R02274, EC 2.6.1.48). Catalysed by 4-aminobutyrate aminotransferase / (S)-3-amino-2-methylpropionate transaminase / 5-aminovalerate transaminase: gabT.
  5-Oxopentanoate <=> Glutarate. 5-Oxopentanoate + NAD+ + H2O <=> Glutarate + NADH + H+ (R02401, EC 1.2.1.20). Catalysed by succinate-semialdehyde dehydrogenase / glutarate-semialdehyde dehydrogenase: OAU46_03585, OAU46_03590, OAU46_15485.
  Glutaryl-CoA <=> Crotonoyl-CoA. Glutaryl-CoA + Electron-transferring flavoprotein <=> Crotonoyl-CoA + Reduced electron-transferring flavoprotein + CO2 (R02488, EC 1.3.8.6). Catalysed by glutaryl-CoA dehydrogenase: OAU46_11870, OAU46_11945, OAU46_15465.
  D-Glycerate <=> 2-Phospho-D-glycerate. D-Glycerate + ATP <=> 2-Phospho-D-glycerate + ADP (R08572, EC 2.7.1.165). Catalysed by glycerate 2-kinase: OAU46_01045.
  2-Phosphoglycolate <=> Glycolate. 2-Phosphoglycolate + H2O <=> Glycolate + Orthophosphate (R01334, EC 3.1.3.18). Catalysed by phosphoglycolate phosphatase: OAU46_14350.
  Glycolate + Oxygen <=> Glyoxylate + Hydrogen peroxide (R00475, EC 1.1.3.15). Catalysed by glycolate dehydrogenase FAD-linked subunit: OAU46_05380, OAU46_11590.
  Malonyl-[acp] methyl ester <=> 3-Ketoglutaryl-[acp] methyl ester. Malonyl-[acp] methyl ester + Malonyl-[acyl-carrier protein] <=> 3-Ketoglutaryl-[acp] methyl ester + CO2 + Acyl-carrier protein (R10115, EC 2.3.1.179). Catalysed by 3-oxoacyl-[acyl-carrier-protein] synthase II: OAU46_07835.
  3-Ketoglutaryl-[acp] methyl ester <=> 3-Hydroxyglutaryl-[acp] methyl ester. 3-Ketoglutaryl-[acp] methyl ester + NADPH + H+ <=> 3-Hydroxyglutaryl-[acp] methyl ester + NADP+ (R10116, EC 1.1.1.100). Catalysed by 3-oxoacyl-[acyl-carrier protein] reductase: OAU46_02175, fabG, OAU46_11855, OAU46_15030.
  Glutaryl-[acp] methyl ester <=> 3-Ketopimeloyl-[acp] methyl ester. Glutaryl-[acp] methyl ester + Malonyl-[acyl-carrier protein] <=> 3-Ketopimeloyl-[acp] methyl ester + CO2 + Acyl-carrier protein (R10119, EC 2.3.1.179). Catalysed by 3-oxoacyl-[acyl-carrier-protein] synthase II: OAU46_07835.
  3-Ketopimeloyl-[acp] methyl ester <=> 3-Hydroxypimeloyl-[acp] methyl ester. 3-Ketopimeloyl-[acp] methyl ester + NADPH + H+ <=> 3-Hydroxypimeloyl-[acp] methyl ester + NADP+ (R10120, EC 1.1.1.100). Catalysed by 3-oxoacyl-[acyl-carrier protein] reductase: OAU46_02175, fabG, OAU46_11855, OAU46_15030.
  Thiamin monophosphate <=> Thiamin diphosphate. ATP + Thiamin monophosphate <=> ADP + Thiamin diphosphate (R00617, EC 2.7.4.16). Catalysed by thiamine-monophosphate kinase: thiL (OAU46_06845).
  2-Methoxy-6-all-trans-polyprenyl-1,4-benzoquinol <=> 5-Methoxy-2-methyl-3-(all-trans-polyprenyl)benzene-1,4-diol. S-Adenosyl-L-methionine + 2-Methoxy-6-all-trans-polyprenyl-1,4-benzoquinol <=> S-Adenosyl-L-homocysteine + 5-Methoxy-2-methyl-3-(all-trans-polyprenyl)benzene-1,4-diol (R09737, EC 2.1.1.201). Catalysed by demethylmenaquinone methyltransferase / 2-methoxy-6-polyprenyl-1,4-benzoquinol methylase: OAU46_02900.
  UDP-glucose <=> UDP-glucuronate. UDP-glucose + H2O + 2 NAD+ <=> UDP-glucuronate + 2 NADH + 2 H+ (R00286, EC 1.1.1.22). Catalysed by UDPglucose 6-dehydrogenase: OAU46_12425.
  D-Xylulose <=> D-Xylulose 5-phosphate. ATP + D-Xylulose <=> ADP + D-Xylulose 5-phosphate (R01639, EC 2.7.1.17). Catalysed by xylulokinase: xylB (OAU46_01085).
  p-Tolualdehyde <=> Toluate. p-Tolualdehyde + NADP+ + H2O <=> Toluate + NADPH + H+ (R05289, EC 1.2.1.28). Catalysed by benzaldehyde dehydrogenase (NAD): OAU46_15310.
  2-Methylbenzaldehyde <=> o-Toluate. 2-Methylbenzaldehyde + NADP+ + H2O <=> o-Toluate + NADPH + H+ (R05663, EC 1.2.1.28). Catalysed by benzaldehyde dehydrogenase (NAD): OAU46_15310.
  3-Methylbenzaldehyde <=> m-Methylbenzoate. 3-Methylbenzaldehyde + NADP+ + H2O <=> m-Methylbenzoate + NADPH + H+ (R05664, EC 1.2.1.28). Catalysed by benzaldehyde dehydrogenase (NAD): OAU46_15310.
  5-Carboxy-2-pentenoyl-CoA <=> (3S)-3-Hydroxyadipyl-CoA. 5-Carboxy-2-pentenoyl-CoA + H2O <=> (3S)-3-Hydroxyadipyl-CoA (R06942, EC 4.2.1.17). Catalysed by enoyl-CoA hydratase: OAU46_00770.
  3-Oxoadipyl-CoA <=> Succinyl-CoA. Succinyl-CoA + Acetyl-CoA <=> CoA + 3-Oxoadipyl-CoA (R00829, EC 2.3.1.16). Catalysed by acetyl-CoA acyltransferase: OAU46_00755, OAU46_08070.
  Coproporphyrin III <=> Fe-coproporphyrin III. Fe-coproporphyrin III + 2 H+ <=> Coproporphyrin III + Fe2+ (R11329, EC 4.99.1.9). Catalysed by protoporphyrin/coproporphyrin ferrochelatase: OAU46_05470.
  Oxaloacetate <=> L-Aspartate. L-Aspartate + 2-Oxoglutarate <=> Oxaloacetate + L-Glutamate (R00355, EC 2.6.1.1). Catalysed by aspartate aminotransferase: OAU46_03510.
  Pyruvate <=> L-Alanine. L-Alanine + 2-Oxoglutarate <=> Pyruvate + L-Glutamate (R00258, EC 2.6.1.2). Catalysed by alanine-synthesizing transaminase: OAU46_10890.
  (6Z,9Z,12Z,15Z,18Z,21Z)-Tetracosahexaenoyl-CoA => (2E,6Z,9Z,12Z,15Z,18Z,21Z)-Tetracosaheptaenoyl-CoA. (6Z,9Z,12Z,15Z,18Z,21Z)-Tetracosahexaenoyl-CoA + Oxygen <=> (2E,6Z,9Z,12Z,15Z,18Z,21Z)-Tetracosaheptaenoyl-CoA + Hydrogen peroxide (R07934, EC 1.3.3.6). Catalysed by acyl-CoA oxidase: OAU46_13810.
  (6Z,9Z,12Z,15Z,18Z)-Tetracosapentaenoyl-CoA => (2E,6Z,9Z,12Z,15Z,18Z)-Tetracosahexaenoyl-CoA. (6Z,9Z,12Z,15Z,18Z)-Tetracosapentaenoyl-CoA + Oxygen <=> (2E,6Z,9Z,12Z,15Z,18Z)-Tetracosahexaenoyl-CoA + Hydrogen peroxide (R07950, EC 1.3.3.6). Catalysed by acyl-CoA oxidase: OAU46_13810.
  Indoleglycerol phosphate <=> Indole. Indoleglycerol phosphate <=> Indole + D-Glyceraldehyde 3-phosphate (R02340, EC 4.2.1.20). Catalysed by tryptophan synthase alpha chain: trpA; tryptophan synthase beta chain: trpB.
  Acetate <=> Acetyl-CoA. ATP + Acetate + CoA <=> AMP + Diphosphate + Acetyl-CoA (R00235, EC 6.2.1.1). Catalysed by acetyl-CoA synthetase: acs (OAU46_04340).
  2-Amino-3-carboxymuconate semialdehyde <=> 2-Aminomuconate semialdehyde. 2-Amino-3-carboxymuconate semialdehyde <=> 2-Aminomuconate semialdehyde + CO2 (R04323, EC 4.1.1.45). Catalysed by aminocarboxymuconate-semialdehyde decarboxylase: OAU46_01360.
  2-Oxo-3-hydroxy-4-phosphobutanoate <=> O-Phospho-4-hydroxy-L-threonine. O-Phospho-4-hydroxy-L-threonine + 2-Oxoglutarate <=> 2-Oxo-3-hydroxy-4-phosphobutanoate + L-Glutamate (R05085, EC 2.6.1.52). Catalysed by phosphoserine aminotransferase: serC.
  Thiamin monophosphate <=> Thiamine. Thiamin monophosphate + H2O <=> Thiamine + Orthophosphate (R02135, EC 3.1.3.1, 3.1.3.100). Catalysed by alkaline phosphatase: phoA; ribosome biogenesis GTPase / thiamine phosphate phosphatase: rsgA (OAU46_10840).
  2-trans,6-trans-Farnesal <=> Farnesoic acid. 2-trans,6-trans-Farnesal + NAD+ + H2O <=> Farnesoic acid + NADH + H+ (R08146, EC 1.2.1.3). Catalysed by aldehyde dehydrogenase (NAD+): OAU46_10245.
  L-Threonine <=> 2-Oxobutanoate. L-Threonine <=> 2-Oxobutanoate + Ammonia (R00996, EC 4.3.1.19). Catalysed by threonine dehydratase: ilvA (OAU46_05815).
  (Gal)1 (GlcNAc)2 (S)1 <=> (Gal)1 (GlcNAc)1 (S)1. G13074 + H2O <=> G01391 + N-Acetyl-D-glucosamine (R07809, EC 3.2.1.52). Catalysed by hexosaminidase: OAU46_11575.
  (Gal)1 (GlcNAc)2 (S)2 <=> (Gal)1 (GlcNAc)1 (S)1. G13073 + H2O <=> G01391 + N-Acetyl-D-glucosamine 6-sulfate (R07810, EC 3.2.1.52). Catalysed by hexosaminidase: OAU46_11575.
  S-Adenosyl-L-homocysteine <=> S-Ribosyl-L-homocysteine. S-Adenosyl-L-homocysteine + H2O <=> S-Ribosyl-L-homocysteine + Adenine (R00194, EC 3.2.2.9). Catalysed by adenosylhomocysteine nucleosidase: OAU46_02610.
  N-Acetyl-D-mannosamine 6-phosphate <=> N-Acetylneuraminate 9-phosphate. N-Acetylneuraminate 9-phosphate + Orthophosphate <=> N-Acetyl-D-mannosamine 6-phosphate + Phosphoenolpyruvate + H2O (R04435, EC 2.5.1.56). Catalysed by N-acetylneuraminate synthase: OAU46_11045.
  Very-long-chain acyl-CoA <=> Very-long-chain alpha-carboxyacyl-CoA. ATP + Very-long-chain acyl-CoA + HCO3- <=> ADP + Orthophosphate + Very-long-chain alpha-carboxyacyl-CoA (R13256, EC 6.4.1.-). Catalysed by acetyl-CoA/propionyl-CoA/long-chain acyl-CoA carboxylase, biotin carboxylase, biotin carboxyl carrier protein: OAU46_11230; propionyl-CoA/long-chain acyl-CoA carboxylase carboxyl transferase subunit: OAU46_11195.
  (2R)-3-Sulfolactate <=> 3-Sulfopyruvate. (2R)-3-Sulfolactate + NAD+ <=> 3-Sulfopyruvate + NADH + H+ (R07136, EC 1.1.1.37). Catalysed by malate dehydrogenase: OAU46_13785.
  (R)-Pantoate + beta-Alanine <=> Pantothenate. ATP + (R)-Pantoate + beta-Alanine <=> AMP + Diphosphate + Pantothenate (R02473, EC 6.3.2.1). Catalysed by pantoate--beta-alanine ligase: panC (OAU46_13525).
  Propanoyl-CoA <=> Propenoyl-CoA. Propanoyl-CoA + Oxygen <=> Propenoyl-CoA + Hydrogen peroxide (R12356, EC 1.3.3.6). Catalysed by acyl-CoA oxidase: OAU46_13810.
  3-Oxopropanoate <=> Acetyl-CoA. 3-Oxopropanoate + CoA + NAD+ <=> Acetyl-CoA + CO2 + NADH + H+ (R00705, EC 1.2.1.18, 1.2.1.27). Catalysed by malonate-semialdehyde dehydrogenase (acetylating) / methylmalonate-semialdehyde dehydrogenase: OAU46_01930, OAU46_12960.
  3-Oxopropanoate <=> Acetyl-CoA. 3-Oxopropanoate + CoA + NADP+ <=> Acetyl-CoA + CO2 + NADPH + H+ (R00706, EC 1.2.1.18). Catalysed by malonate-semialdehyde dehydrogenase (acetylating) / methylmalonate-semialdehyde dehydrogenase: OAU46_01930, OAU46_12960.
  O-Phospho-L-homoserine <=> L-Threonine. O-Phospho-L-homoserine + H2O <=> L-Threonine + Orthophosphate (R01466, EC 4.2.3.1). Catalysed by threonine synthase: thrC (OAU46_10565).
  2-Hydroxy-5-carboxymethylmuconate semialdehyde <=> 5-Carboxymethyl-2-hydroxymuconate. 2-Hydroxy-5-carboxymethylmuconate semialdehyde + NAD+ + H2O <=> 5-Carboxymethyl-2-hydroxymuconate + NADH + H+ (R04418, EC 1.2.1.60). Catalysed by 5-carboxymethyl-2-hydroxymuconic-semialdehyde dehydrogenase: hpaE (OAU46_15150).
  L-Ribulose 5-phosphate <=> D-Xylulose 5-phosphate (R05850, EC 5.1.3.4). Catalysed by L-ribulose-5-phosphate 4-epimerase: OAU46_05415.
  Acetoacetate <=> (R)-3-Hydroxybutanoate. (R)-3-Hydroxybutanoate + NAD+ <=> Acetoacetate + NADH + H+ (R01361, EC 1.1.1.30). Catalysed by 3-hydroxybutyrate dehydrogenase: OAU46_14695.
  L-Serine <=> Pyruvate. L-Serine <=> Pyruvate + Ammonia (R00220, EC 4.3.1.17, 4.3.1.19). Catalysed by L-serine dehydratase: OAU46_02435; threonine dehydratase: ilvA.
  3-Aminopropanal <=> beta-Alanine. 3-Aminopropanal + NAD+ + H2O <=> beta-Alanine + NADH + H+ (R00904, EC 1.2.1.3). Catalysed by aldehyde dehydrogenase (NAD+): OAU46_10245.
  L-Glutamate + L-Cysteine <=> gamma-L-Glutamyl-L-cysteine. ATP + L-Glutamate + L-Cysteine <=> ADP + Orthophosphate + gamma-L-Glutamyl-L-cysteine (R00894, EC 6.3.2.2). Catalysed by glutamate---cysteine ligase / carboxylate-amine ligase: OAU46_06985.
  Decaprenol phosphate + UDP-N-acetyl-D-glucosamine <=> GlcNAc-pyrophosphoryldecaprenol. UDP-N-acetyl-D-glucosamine + Decaprenol phosphate <=> UMP + GlcNAc-pyrophosphoryldecaprenol (R12075, EC 2.7.8.35). Catalysed by UDP-GlcNAc:undecaprenyl-phosphate/decaprenyl-phosphate GlcNAc-1-phosphate transferase: OAU46_10520.
  1D-myo-Inositol 3-phosphate <=> myo-Inositol. 1D-myo-Inositol 3-phosphate + H2O <=> myo-Inositol + Orthophosphate (R01187, EC 3.1.3.25). Catalysed by myo-inositol-1(or 4)-monophosphatase: OAU46_02960.
  N4-Acetylaminobutanal <=> 4-Acetamidobutanoate. N4-Acetylaminobutanal + NAD+ + H2O <=> 4-Acetamidobutanoate + NADH + H+ (R05050, EC 1.2.1.3). Catalysed by aldehyde dehydrogenase (NAD+): OAU46_10245.
  1-Acyl-sn-glycerol 3-phosphate <=> Phosphatidate. Phosphatidate + CoA <=> 1-Acyl-sn-glycerol 3-phosphate + Acyl-CoA (R02241, EC 2.3.1.51). Catalysed by 1-acyl-sn-glycerol-3-phosphate acyltransferase: OAU46_09390, OAU46_10405.
  2,5-Dioxopentanoate <=> 2-Oxoglutarate. 2,5-Dioxopentanoate + NADP+ + H2O <=> 2-Oxoglutarate + NADPH + H+ (R00264, EC 1.2.1.3). Catalysed by aldehyde dehydrogenase (NAD+): OAU46_10245.
  Benzaldehyde <=> Benzoate. Benzaldehyde + NAD+ + H2O <=> Benzoate + NADH + H+ (R01419, EC 1.2.1.28). Catalysed by benzaldehyde dehydrogenase (NAD): OAU46_15310.
  Phosphatidate <=> CDP-diacylglycerol. CTP + Phosphatidate <=> Diphosphate + CDP-diacylglycerol (R01799, EC 2.7.7.41). Catalysed by phosphatidate cytidylyltransferase: OAU46_07135.
  L-Arogenate <=> L-Phenylalanine. L-Arogenate <=> L-Phenylalanine + H2O + CO2 (R00691, EC 4.2.1.51). Catalysed by prephenate dehydratase: pheA.
  N-Acetyl-D-mannosamine <=> N-Acetylneuraminate. N-Acetylneuraminate + Orthophosphate <=> N-Acetyl-D-mannosamine + Phosphoenolpyruvate + H2O (R01804, EC 2.5.1.56). Catalysed by N-acetylneuraminate synthase: OAU46_11045.
  Nitrite <=> Ammonia. Ammonia + 3 NAD+ + 2 H2O <=> Nitrite + 3 NADH + 3 H+ (R00787, EC 1.7.1.15). Catalysed by nitrite reductase (NADH) large subunit: nirB (OAU46_07040); nitrite reductase (NADH) small subunit: nirD (OAU46_07035).
  Hexadecanoic acid <=> Palmitoyl-CoA. ATP + Hexadecanoic acid + CoA <=> AMP + Palmitoyl-CoA + Diphosphate (R01280, EC 6.2.1.3). Catalysed by long-chain-fatty-acid---CoA ligase: OAU46_02295, OAU46_07205, OAU46_09400, OAU46_11895.
  D-Ribose 5-phosphate <=> 5-Phospho-alpha-D-ribose 1-diphosphate. ATP + D-Ribose 5-phosphate <=> AMP + 5-Phospho-alpha-D-ribose 1-diphosphate (R01049, EC 2.7.6.1). Catalysed by ribose-phosphate pyrophosphokinase: OAU46_05615.
  D-Ribose 5-phosphate + D-Glyceraldehyde 3-phosphate + L-Glutamine <=> Pyridoxal phosphate. D-Ribose 5-phosphate + D-Glyceraldehyde 3-phosphate + L-Glutamine <=> Pyridoxal phosphate + L-Glutamate + 3 H2O + Orthophosphate (R10089, EC 4.3.3.6). Catalysed by pyridoxal 5'-phosphate synthase pdxS subunit: pdxS (OAU46_08190); pyridoxal 5'-phosphate synthase pdxT subunit: pdxT (OAU46_08195).
  2-Oxoadipate <=> Glutaryl-CoA. 2-Oxoadipate + CoA + NAD+ <=> Glutaryl-CoA + CO2 + NADH + H+ (R01933, EC 1.2.1.-). Catalysed by dihydrolipoyl dehydrogenase: lpdA.
  3-Dehydroshikimate <=> 3,4-Dihydroxybenzoate. 3-Dehydroshikimate <=> 3,4-Dihydroxybenzoate + H2O (R01627, EC 4.2.1.118). Catalysed by 3-dehydroshikimate dehydratase: OAU46_08340.
  Malonyl-[acyl-carrier protein] + Hexadecanoyl-[acp] <=> 3-Oxostearoyl-[acp]. Hexadecanoyl-[acp] + Malonyl-[acyl-carrier protein] <=> 3-Oxostearoyl-[acp] + Acyl-carrier protein + CO2 (R07762, EC 2.3.1.179). Catalysed by 3-oxoacyl-[acyl-carrier-protein] synthase II: OAU46_07835.
  3-Oxostearoyl-[acp] <=> (3R)-3-Hydroxyoctadecanoyl-[acyl-carrier protein]. 3-Oxostearoyl-[acp] + NADPH + H+ <=> (3R)-3-Hydroxyoctadecanoyl-[acyl-carrier protein] + NADP+ (R07763, EC 1.1.1.100). Catalysed by 3-oxoacyl-[acyl-carrier protein] reductase: OAU46_02175, fabG, OAU46_11855, OAU46_15030.
  Octanoic acid <=> [Lipoyl-carrier protein E2]-N6-octanoyl-L-lysine. ATP + Octanoic acid + Lipoyl-carrier protein E2 <=> [Lipoyl-carrier protein E2]-N6-octanoyl-L-lysine + AMP + Diphosphate (R12429, EC 6.3.1.20). Catalysed by lipoate---protein ligase: OAU46_00985.
  CoA <=> Acyl-carrier protein. CoA + Apo-[acyl-carrier protein] <=> Adenosine 3',5'-bisphosphate + Acyl-carrier protein (R01625, EC 2.7.8.7). Catalysed by holo-[acyl-carrier protein] synthase: OAU46_12285.
  Acetoacetyl-CoA <=> Acetoacetate. Succinyl-CoA + Acetoacetate <=> Succinate + Acetoacetyl-CoA (R00410, EC 2.8.3.5). Catalysed by 3-oxoacid CoA-transferase subunit A: OAU46_06595; 3-oxoacid CoA-transferase subunit B: OAU46_06600.
  3-Oxopropanoate <=> beta-Alanine. beta-Alanine + 2-Oxoglutarate <=> 3-Oxopropanoate + L-Glutamate (R00908, EC 2.6.1.19, 2.6.1.55). Catalysed by 4-aminobutyrate aminotransferase / (S)-3-amino-2-methylpropionate transaminase / 5-aminovalerate transaminase: gabT; taurine---2-oxoglutarate transaminase: OAU46_01925, OAU46_12955.
  Propanoyl-CoA <=> Propanoyl phosphate. Propanoyl-CoA + Orthophosphate <=> Propanoyl phosphate + CoA (R00921, EC 2.3.1.8). Catalysed by phosphate acetyltransferase: pta.
  Propanoyl-CoA <=> 2-Methylacetoacetyl-CoA. Propanoyl-CoA + Acetyl-CoA <=> CoA + 2-Methylacetoacetyl-CoA (R00927, EC 2.3.1.16). Catalysed by acetyl-CoA acyltransferase: OAU46_00755, OAU46_08070.
  Propanoyl-CoA <=> Enzyme N6-(S-propyldihydrolipoyl)lysine. Propanoyl-CoA + Enzyme N6-(dihydrolipoyl)lysine <=> CoA + Enzyme N6-(S-propyldihydrolipoyl)lysine (R10998, EC 2.3.1.168). Catalysed by 2-oxoisovalerate dehydrogenase E2 component (dihydrolipoyl transacylase): OAU46_08790, OAU46_14900.
  Fumarate <=> L-Aspartate. L-Aspartate <=> Fumarate + Ammonia (R00490, EC 4.3.1.1). Catalysed by aspartate ammonia-lyase: OAU46_10185.
  L-Glutamate <=> L-Glutamine. L-Glutamine + H2O <=> L-Glutamate + Ammonia (R00256, EC 3.5.1.2, 6.3.5.5). Catalysed by carbamoyl-phosphate synthase large subunit: carB; carbamoyl-phosphate synthase small subunit: carA; phosphoribosylformylglycinamidine synthase subunit PurQ / glutaminase: purQ.
  L-Glutamate <=> D-Glutamate (R00260, EC 5.1.1.3). Catalysed by glutamate racemase: murI (OAU46_06420).
  2-Oxoglutarate <=> L-Glutamate. 2 L-Glutamate + NADP+ <=> L-Glutamine + 2-Oxoglutarate + NADPH + H+ (R00114, EC 1.4.1.13). Catalysed by glutamate synthase (NADPH) large chain: gltB; glutamate synthase (NADPH) small chain: OAU46_08525.
  (4R)-4-Hydroxy-2-oxoglutarate <=> L-erythro-4-Hydroxyglutamate. L-erythro-4-Hydroxyglutamate + 2-Oxoglutarate <=> (4R)-4-Hydroxy-2-oxoglutarate + L-Glutamate (R05052, EC 2.6.1.1). Catalysed by aspartate aminotransferase: OAU46_03510.
  Glyoxylate <=> Glycolate. Glycolate + Acceptor <=> Glyoxylate + Reduced acceptor (R00476, EC 1.1.99.14). Catalysed by glycolate dehydrogenase FAD-linked subunit: OAU46_05380, OAU46_11590.
  Pyridoxine <=> Pyridoxine phosphate. ATP + Pyridoxine <=> ADP + Pyridoxine phosphate (R01909, EC 2.7.1.35). Catalysed by pyridoxine kinase: pdxY (OAU46_08180).
  Hydroxypyruvate <=> 2-Hydroxy-3-oxopropanoate (R01394, EC 5.3.1.22). Catalysed by hydroxypyruvate isomerase: OAU46_01255.
  Glycine <=> L-Threonine. L-Threonine <=> Glycine + Acetaldehyde (R00751, EC 4.1.2.48). Catalysed by threonine aldolase: OAU46_12985.
  Pyruvate <=> (S)-Lactate. (S)-Lactate + 2 Ferricytochrome c <=> Pyruvate + 2 Ferrocytochrome c + 2 H+ (R00196, EC 1.1.2.3). Catalysed by L-lactate dehydrogenase (cytochrome): OAU46_04305.
  Acetate <=> Acetyl adenylate. ATP + Acetate <=> Diphosphate + Acetyl adenylate (R00316, EC 6.2.1.1). Catalysed by acetyl-CoA synthetase: acs.
  Acetyl adenylate <=> Acetyl-CoA. Acetyl adenylate + CoA <=> AMP + Acetyl-CoA (R00236, EC 6.2.1.1). Catalysed by acetyl-CoA synthetase: acs.
  Acetaldehyde <=> Acetate. Acetaldehyde + NAD+ + H2O <=> Acetate + NADH + H+ (R00710, EC 1.2.1.3). Catalysed by aldehyde dehydrogenase (NAD+): OAU46_10245.
  Acetyl phosphate <=> Acetate. Acetyl phosphate + H2O <=> Acetate + Orthophosphate (R00317, EC 3.6.1.7). Catalysed by acylphosphatase: OAU46_03625.
  Pyruvate <=> Acetyl-CoA. Pyruvate + CoA + NAD+ <=> Acetyl-CoA + CO2 + NADH + H+ (R00209, EC 1.2.1.104). Catalysed by pyruvate dehydrogenase E1 component: aceE (OAU46_07860); dihydrolipoyl dehydrogenase: lpdA; pyruvate dehydrogenase E2 component (dihydrolipoyllysine-residue acetyltransferase): sucB (OAU46_07945).
  Pyruvate <=> (S)-Lactate. (S)-Lactate + NAD+ <=> Pyruvate + NADH + H+ (R00703, EC 1.1.1.27). Catalysed by L-lactate dehydrogenase: OAU46_13425.
  Pyruvate <=> L-Cysteine. L-Cysteine + H2O <=> Hydrogen sulfide + Pyruvate + Ammonia (R00782, EC 4.4.1.13). Catalysed by cysteine-S-conjugate beta-lyase: OAU46_08895.
  L-Cystine <=> Thiocysteine. L-Cystine + H2O <=> Pyruvate + Ammonia + Thiocysteine (R02408, EC 4.4.1.13). Catalysed by cysteine-S-conjugate beta-lyase: OAU46_08895.
  L-Cysteate <=> 3-Sulfopyruvate. L-Cysteate + 2-Oxoglutarate <=> 3-Sulfopyruvate + L-Glutamate (R02433, EC 2.6.1.1). Catalysed by aspartate aminotransferase: OAU46_03510.
  D-Alanine <=> D-Alanyl-D-alanine. ATP + 2 D-Alanine <=> ADP + Orthophosphate + D-Alanyl-D-alanine (R01150, EC 6.3.2.4). Catalysed by D-alanine-D-alanine ligase: OAU46_06835.
  Pyruvate <=> Mercaptopyruvate. Mercaptopyruvate + Thioredoxin <=> Hydrogen sulfide + Pyruvate + Thioredoxin disulfide (R03105, EC 2.8.1.2). Catalysed by thiosulfate/3-mercaptopyruvate sulfurtransferase: OAU46_02035, OAU46_05300, OAU46_08100.
  3-Sulfinylpyruvate <=> 3-Sulfino-L-alanine. 3-Sulfino-L-alanine + 2-Oxoglutarate <=> 3-Sulfinylpyruvate + L-Glutamate (R02619, EC 2.6.1.1). Catalysed by aspartate aminotransferase: OAU46_03510.
  L-Cysteine + [Enzyme]-cysteine <=> [Enzyme]-S-sulfanylcysteine. [Enzyme]-cysteine + L-Cysteine <=> [Enzyme]-S-sulfanylcysteine + L-Alanine (R07460, EC 2.8.1.7). Catalysed by cysteine desulfurase: OAU46_06025, OAU46_07190.
  Taurine <=> Sulfoacetaldehyde. Taurine + 2-Oxoglutarate <=> Sulfoacetaldehyde + L-Glutamate (R01684, EC 2.6.1.55). Catalysed by taurine---2-oxoglutarate transaminase: OAU46_01925, OAU46_12955.
  Mercaptopyruvate <=> L-Cysteine. L-Cysteine + 2-Oxoglutarate <=> Mercaptopyruvate + Glutamate (R00896, EC 2.6.1.1). Catalysed by aspartate aminotransferase: OAU46_03510.
  Phosphoenolpyruvate <=> Pyruvate. Nucleoside triphosphate + Pyruvate <=> NDP + Phosphoenolpyruvate (R02320, EC 2.7.1.40). Catalysed by pyruvate kinase: pyk.
  Phosphoenolpyruvate <=> Enolpyruvoyl-2-diphospho-5'-guanosine. Phosphoenolpyruvate + GTP <=> Enolpyruvoyl-2-diphospho-5'-guanosine + Diphosphate (R12646, EC 2.7.7.105). Catalysed by 2-phospho-L-lactate/phosphoenolpyruvate guanylyltransferase: cofC.
  Enolpyruvoyl-2-diphospho-5'-guanosine <=> Dehydro coenzyme F420-0. Enolpyruvoyl-2-diphospho-5'-guanosine + 7,8-Didemethyl-8-hydroxy-5-deazariboflavin <=> GMP + Dehydro coenzyme F420-0 (R12648, EC 2.7.8.28). Catalysed by LPPG:FO 2-phospho-L-lactate transferase: cofD.
  Oxaloacetate <=> L-Aspartate. L-Aspartate + H2O + Oxygen <=> Oxaloacetate + Ammonia + Hydrogen peroxide (R00357, EC 1.4.3.16). Catalysed by L-aspartate oxidase: nadB.
  2-Oxoglutarate <=> Succinyl-CoA. 2-Oxoglutarate + CoA + NAD+ <=> Succinyl-CoA + CO2 + NADH + H+ (R08549, EC 1.2.1.105). Catalysed by dihydrolipoyl dehydrogenase: lpdA; multifunctional 2-oxoglutarate metabolism enzyme: OAU46_10815.
  D-Glutamate <=> D-Glutamine. D-Glutamine + H2O <=> D-Glutamate + Ammonia (R01579, EC 3.5.1.2). Catalysed by phosphoribosylformylglycinamidine synthase subunit PurQ / glutaminase: purQ.
  Succinate semialdehyde <=> 2,4-Dihydroxyhept-2-enedioate. Succinate semialdehyde + Pyruvate <=> 2,4-Dihydroxyhept-2-enedioate (R01647, EC 4.1.2.52). Catalysed by 4-hydroxy-2-oxoheptanedioate aldolase: OAU46_15135.
  2-Hydroxy-6-oxoocta-2,4,7-trienoate <=> 3-Vinylcatechol. 3-Vinylcatechol + Oxygen <=> 2-Hydroxy-6-oxoocta-2,4,7-trienoate (R05404, EC 1.13.11.2). Catalysed by catechol 2,3-dioxygenase: OAU46_01340; catechol 2,3-dioxygenase: OAU46_14060.
  2-Methylpropanoyl-CoA <=> 2-Methylprop-2-enoyl-CoA. 2-Methylpropanoyl-CoA + Acceptor <=> 2-Methylprop-2-enoyl-CoA + Reduced acceptor (R02661, EC 1.3.8.5, 1.3.8.7). Catalysed by acyl-CoA dehydrogenase: OAU46_11890, OAU46_13885; short-chain 2-methylacyl-CoA dehydrogenase: OAU46_08770.
  2-Methylprop-2-enoyl-CoA <=> (S)-3-Hydroxyisobutyryl-CoA. 2-Methylprop-2-enoyl-CoA + H2O <=> (S)-3-Hydroxyisobutyryl-CoA (R04224, EC 4.2.1.17). Catalysed by enoyl-CoA hydratase: OAU46_00770.
  (S)-3-Hydroxyisobutyrate <=> (S)-Methylmalonate semialdehyde. (S)-3-Hydroxyisobutyrate + NAD+ <=> (S)-Methylmalonate semialdehyde + NADH + H+ (R05066, EC 1.1.1.31). Catalysed by 3-hydroxyisobutyrate dehydrogenase: mmsB (OAU46_00765).
  (S)-Methylmalonate semialdehyde <=> Propanoyl-CoA. (S)-Methylmalonate semialdehyde + CoA + NAD+ <=> Propanoyl-CoA + CO2 + NADH + H+ (R00935, EC 1.2.1.27). Catalysed by malonate-semialdehyde dehydrogenase (acetylating) / methylmalonate-semialdehyde dehydrogenase: OAU46_01930, OAU46_12960.

The pathway described above: Metabolic pathways - Microbacterium terricola
KEGG pathway mtec01100
